Citric acid cycle in Helicobacter pylori HP260ASii
Subsystem of AGORA2 Helicobacter pylori HP260ASii, a genome-scale metabolic model of Helicobacter pylori HP260ASii, version 2.01. It holds 15 reactions and 16 genes.
Reactions are grouped by the subsystem they have in other AGORA2 strains.

- Citrate ⇌ cis-Aconitate + H2O in the cytoplasm. aconitase (half-reaction A, Citrate hydro-lyase) (EC 4.2.1.3), encoded by HMPREF1450_RS02565. MetaNetX MNXR443.
- cis-Aconitate + H2O ⇌ Isocitrate in the cytoplasm. aconitase (half-reaction B, Isocitrate hydro-lyase) (EC 4.2.1.3), encoded by HMPREF1450_RS02565. MetaNetX MNXR30609.
- Isocitrate + NADP+ → 2-Oxoglutarate + CO2 + NADPH in the cytoplasm. Isocitrate Dehydrogenase (NADP) (EC 1.1.1.42), encoded by 1159078.3.1261_7.peg.
- CO2 + Reduced ferredoxin + Succinyl-CoA ⇌ 2-Oxoglutarate + CoA + Oxidized ferredoxin + H+ in the cytoplasm. 2-oxoglutarate synthase (rev) (EC 1.2.7.3), encoded by 1159078.3.242_14.peg or 1159078.3.243_16.peg. MetaNetX MNXR84838.
- Citrate + CoA + H+ ⇌ Acetyl-CoA + H2O + Oxaloacetate in the cytoplasm. Oxaloacetate synthase, reversible (EC 2.3.3.1, 2.3.3.3, 4.1.3.7), encoded by 1159078.3.1262.peg. MetaNetX MNXR1298.
- FAD + L-malate ⇌ FADH2 + Oxaloacetate in the cytoplasm. (S)-Malate:FAD oxidoreductase (EC 1.1.5.4), encoded by HMPREF1450_RS04495 or WP_001935366.1. MetaNetX MNXR82305.
- ITP(3-) + Oxaloacetate → CO2 + IDP(3-) + Phosphoenolpyruvate in the cytoplasm. ITP oxaloacetate carboxy lyase adding ITP phosphoenolpyruvate forming, irreversible, encoded by HMPREF1450_RS06930 or WP_001952895.1.
- FADH2 + Ubiquinone-8 ⇌ FAD + Ubiquinol-8 in the cytoplasm. succinate dehyrdogenase (EC 1.3.99.1), encoded by HMPREF1450_RS05935 and HMPREF1450_RS05930. MetaNetX MNXR84240.
- Fumarate + Menaquinol 8 → Menaquinone 8 + Succinate in the cytoplasm. fumarate reductase (EC 1.3.99.1), encoded by 1159078.3.1439_25.peg or 1159078.3.1440_22.peg. MetaNetX MNXR26704.
- L-malate + Menaquinone 8 → Menaquinol 8 + Oxaloacetate in the cytoplasm. Malate dehydrogenase (menaquinone 8 as acceptor) (EC 1.1.5.4), encoded by 1159078.3.1191_40.peg. MetaNetX MNXR26688.
- FAD + Succinate ⇌ FADH2 + Fumarate in the cytoplasm. succinate dehydrogenase (EC 1.3.5.2), encoded by (unknown gene and HMPREF1450_RS05930 and HMPREF1450_RS05935) or WP_000705945.1. MetaNetX MNXR82874.
- 2-Demethylmenaquinol 8 + Fumarate → 2-Demethylmenaquinone 8 + Succinate in the cytoplasm. fumarate reductase (EC 1.3.99.1), encoded by 1159078.3.1439_25.peg or 1159078.3.1440_22.peg. MetaNetX MNXR69006.
- Fumarate + Ubiquinol-8 → Ubiquinone-8 + Succinate in the cytoplasm. fumarate reductase (EC 1.3.99.1), no gene assigned.
- Fumarate + H2O ⇌ L-malate in the cytoplasm. Fumarase (EC 4.2.1.2), encoded by 1159078.3.1297_36.peg. Rhea 12463; KEGG R01082; MetaNetX MNXR99705.
- L-malate + Ubiquinone-8 → Oxaloacetate + Ubiquinol-8 in the cytoplasm. Malate dehydrogenase (ubiquinone 8 as acceptor) (EC 1.1.5.4), encoded by 1159078.3.1191_40.peg. MetaNetX MNXR69427.

Genes: HMPREF1450_RS02565, 1159078.3.1439_25.peg, 1159078.3.1440_22.peg, 1159078.3.1297_36.peg, 1159078.3.1261_7.peg, HMPREF1450_RS04495, WP_001935366.1, 1159078.3.1191_40.peg, HMPREF1450_RS06930, WP_001952895.1, 1159078.3.1262.peg, 1159078.3.242_14.peg, 1159078.3.243_16.peg, HMPREF1450_RS05930, HMPREF1450_RS05935, WP_000705945.1